KBase model GCF_000284095.1: Terpenoid backbone biosynthesis
Organism: Selenomonas ruminantium subsp. lactilytica TAM6421
12 reactions and 10 genes.
The model file names no subsystems; reactions are grouped by the subsystem or pathway that their identifiers have in BiGG, VMH, KEGG or MetaCyc, so a group may be only a fragment of its pathway.

1. dimethyallyl diphosphate:NADP+ oxidoreductase (rxn04996_c0), EC 1.17.1.2
   NADPH + H+ + 1-Hydroxy-2-methyl-2-butenyl 4-diphosphate -> H2O + NADP + DMAPP  (cytosol)
   Genes: SELR_RS05235

2. Dimethylallyl-diphosphate:isopentenyl-diphosphate (rxn01213_c0), EC 2.5.1.1
   Isopentenyldiphosphate + DMAPP -> PPi + H+ + Geranyldiphosphate  (cytosol)
   Genes: SELR_RS06220

3. Geranyl-diphosphate:isopentenyl-diphosphate geranyltrans-transferase (rxn01466_c0), EC 2.5.1.10
   Isopentenyldiphosphate + Geranyldiphosphate -> PPi + H+ + Farnesyldiphosphate  (cytosol)
   Genes: SELR_RS06220

4. trans,trans-Farnesyl-diphosphate:isopentenyl-diphosphate farnesyltranstransferase (rxn01486_c0), EC 2.5.1.29
   Isopentenyldiphosphate + Farnesyldiphosphate -> PPi + H+ + Geranylgeranyl diphosphate  (cytosol)
   Genes: SELR_RS08990 or SELR_RS13365

5. Undecaprenyl diphosphate synthase (rxn09345_c0), EC 2.5.1.31
   8 Isopentenyldiphosphate + Farnesyldiphosphate <-> 8 PPi + 8 H+ + Bactoprenyl diphosphate  (cytosol)
   Genes: SELR_RS03135

6. 1-Deoxy-D-xylulose-5-phosphate isomeroreductase (rxn03958_c0), EC 1.1.1.267
   NADP + 2-C-methyl-D-erythritol4-phosphate <-> NADPH + H+ + 1-deoxy-D-xylulose5-phosphate  (cytosol)
   Genes: SELR_RS03145

7. 1-hydroxy-2-methyl-2-(E)-butenyl 4-diphosphate reductase (dmpp) (rxn08352_c0), EC 1.17.1.2
   NADH + H+ + 1-Hydroxy-2-methyl-2-butenyl 4-diphosphate -> H2O + NAD + DMAPP  (cytosol)
   Genes: SELR_RS05235

8. isopentenyl-diphosphate:NAD+ oxidoreductase (rxn08756_c0), EC 1.17.1.2
   NADH + H+ + 1-Hydroxy-2-methyl-2-butenyl 4-diphosphate -> H2O + NAD + Isopentenyldiphosphate  (cytosol)
   Genes: SELR_RS05235

9. CTP: 2-C-Methyl-D-erythritol 4-phosphate cytidylyltransferase (rxn03907_c0), EC 2.7.7.60
   CTP + 2-C-methyl-D-erythritol4-phosphate <-> PPi + 4--cytidine5-diphospho-2-C-methyl-D-erythritol  (cytosol)
   Genes: SELR_RS03980 and SELR_RS11940

10. ATP:4-(Cytidine 5'-diphospho)-2-C-methyl-D-erythritol 2-phosphotransferase (rxn03908_c0), EC 2.7.1.148
   ATP + 4--cytidine5-diphospho-2-C-methyl-D-erythritol <-> ADP + H+ + 2-phospho-4--cytidine5-diphospho-2-C-methyl-D-erythritol  (cytosol)
   Genes: SELR_RS09630

11. 2-Phospho-4-(cytidine 5'-diphospho)-2-C-methyl-D-erythritol CMP-lyase (cyclizing) (rxn03910_c0), EC 4.6.1.12
   2-phospho-4--cytidine5-diphospho-2-C-methyl-D-erythritol <-> CMP + 2-C-methyl-D-erythritol2-4-cyclodiphosphate  (cytosol)
   Genes: SELR_RS03985

12. isopentenyl-diphosphate:NAD(P)+ oxidoreductase (rxn04113_c0), EC 1.17.1.2
   NADPH + H+ + 1-Hydroxy-2-methyl-2-butenyl 4-diphosphate -> H2O + NADP + Isopentenyldiphosphate  (cytosol)
   Genes: SELR_RS05235